De Novo Triacylglycerol Biosynthesis TG(20:3(5Z,8Z,11Z)/18:1(11Z)/18:2(9Z,12Z)) (PW138229)

Organism: Mus musculus
Category: Metabolic
Propagated by homology from PW024007

Summary:
A triglyceride (TG, triacylglycerol, TAG, or triacylglyceride) is an ester derived from glycerol and three fatty acids. Triglycerides are the main constituents of body fat in humans and other animals, as well as vegetable fat. They are also present in the blood to enable the bidirectional transference of adipose fat and blood glucose from the liver, and are a major component of human skin oils. (Wikipedia) De novo biosynthesis of triglycerides is also known as the phosphatidic acid pathway, and it is mainly associated with the liver and adipose tissue. All membrane-localized enzymes are coloured dark green in the image. First, dihydroxyacetone phosphate (or glycerone phosphate) from glycolysis is used by the cytosolic enzyme glycerol-3-phosphate dehydrogenase [NAD(+)] to synthesize sn-glycerol 3-phosphate. Second, the mitochondrial outer membrane enzyme glycerol-3-phosphate acyltransferase esterifies an acyl-group to the sn-1 position of sn-glycerol 3-phosphate to form 1-acyl-sn-glycerol 3-phosphate (lysophosphatidic acid or LPA). The next three steps are localized to the endoplasmic reticulum membrane. The enzyme 1-acyl-sn-glycerol-3-phosphate acyltransferase converts LPA into phosphatidic acid (1,2-diacyl-sn-glycerol 3-phosphate) by esterifying an acyl-group to the sn-2 position of the glycerol backbone. Next, magnesium-dependent phosphatidate phosphatase catalyzes the conversion of phosphatidic acid into diacylglycerol. Last, the enzyme diacylglycerol O-acyltransferase synthesizes triacylglycerol from diacylglycerol and a fatty acyl-CoA.

Proteins:
Glycerol-3-phosphate dehydrogenase [NAD(+)], cytoplasmic (Gpd1, P13707); Glycerol-3-phosphate dehydrogenase [NAD(+)], cytoplasmic (Gpd1, Q5DTS5); Glycerol-3-phosphate acyltransferase; 1-acyl-sn-glycerol-3-phosphate acyltransferase

Genes in the diagram:
Gpam, Agpat1, Lpin1, Dgat1

Metabolites:
cis-Vaccenoyl-CoA; Coenzyme A; DG(20:3(5Z,8Z,11Z)/18:1(11Z)/0:0); Dihydroxyacetone phosphate; Glycerol 3-phosphate; Hydrogen Ion; Linoleoyl-CoA; LysoPA(20:3(5Z,8Z,11Z)/0:0); Meadoyl-CoA; NAD; NADH; PA(20:3(5Z,8Z,11Z)/18:1(11Z)); Phosphate; TG(20:3(5Z,8Z,11Z)/18:1(11Z)/18:2(9Z,12Z)); Water

Reactions among these elements:
1. Dihydroxyacetone phosphate + NADH => Glycerol 3-phosphate + NAD; catalysed by Glycerol-3-phosphate dehydrogenase [NAD(+)], cytoplasmic (Gpd1)
2. Meadoyl-CoA + Glycerol 3-phosphate => Coenzyme A + LysoPA(20:3(5Z,8Z,11Z)/0:0); catalysed by Glycerol-3-phosphate acyltransferase (Gpam)
3. LysoPA(20:3(5Z,8Z,11Z)/0:0) + cis-Vaccenoyl-CoA => Coenzyme A + PA(20:3(5Z,8Z,11Z)/18:1(11Z)); catalysed by 1-Acyl-sn-glycerol-3-phosphate acyltransferase
4. PA(20:3(5Z,8Z,11Z)/18:1(11Z)) + Water => DG(20:3(5Z,8Z,11Z)/18:1(11Z)/0:0) + Phosphate; catalysed by Phosphatidate phosphatase
5. DG(20:3(5Z,8Z,11Z)/18:1(11Z)/0:0) + Linoleoyl-CoA => TG(20:3(5Z,8Z,11Z)/18:1(11Z)/18:2(9Z,12Z)) + Coenzyme A; catalysed by Diacylglycerol O-acyltransferase